One subsystem of ecModel (SysBioChalmers/EnzymeConstrained_humanModels), a genome-scale metabolic model of Homo sapiens: 74 reactions and 12 genes (part 2 of 2).

38. (arm)
   apoA1 + 133 ATP + 133 H2O => pmet_HMR_5284  (lysosome)
   Genes: CTSA or LGMN or CTSZ or CTSH or CTSC or CTSD or NAPSA or CTSS or CTSB or TPP1 or CTSF

39. (No1)
   1.5632e-07 prot_P10619 [extracellular] + pmet_HMR_5284 [lysosome] => 133 ADP [lysosome] + 23 alanine [lysosome] + 17 arginine [lysosome] + 5 asparagine [lysosome] + 16 aspartate [lysosome] + 30 glutamate [lysosome] + 19 glutamine [lysosome] + 11 glycine [lysosome] + 6 histidine [lysosome] + 41 leucine [lysosome] + 22 lysine [lysosome] + 4 methionine [lysosome] + 8 phenylalanine [lysosome] + 133 Pi [lysosome] + 10 proline [lysosome] + 16 serine [lysosome] + 12 threonine [lysosome] + 5 tryptophan [lysosome] + 7 tyrosine [lysosome] + 15 valine [lysosome]
   Genes: CTSA

40. (No2)
   6.0386e-06 prot_Q99538 [extracellular] + pmet_HMR_5284 [lysosome] => 133 ADP [lysosome] + 23 alanine [lysosome] + 17 arginine [lysosome] + 5 asparagine [lysosome] + 16 aspartate [lysosome] + 30 glutamate [lysosome] + 19 glutamine [lysosome] + 11 glycine [lysosome] + 6 histidine [lysosome] + 41 leucine [lysosome] + 22 lysine [lysosome] + 4 methionine [lysosome] + 8 phenylalanine [lysosome] + 133 Pi [lysosome] + 10 proline [lysosome] + 16 serine [lysosome] + 12 threonine [lysosome] + 5 tryptophan [lysosome] + 7 tyrosine [lysosome] + 15 valine [lysosome]
   Genes: LGMN

41. (No3)
   4.5687e-05 prot_Q9UBR2 [extracellular] + pmet_HMR_5284 [lysosome] => 133 ADP [lysosome] + 23 alanine [lysosome] + 17 arginine [lysosome] + 5 asparagine [lysosome] + 16 aspartate [lysosome] + 30 glutamate [lysosome] + 19 glutamine [lysosome] + 11 glycine [lysosome] + 6 histidine [lysosome] + 41 leucine [lysosome] + 22 lysine [lysosome] + 4 methionine [lysosome] + 8 phenylalanine [lysosome] + 133 Pi [lysosome] + 10 proline [lysosome] + 16 serine [lysosome] + 12 threonine [lysosome] + 5 tryptophan [lysosome] + 7 tyrosine [lysosome] + 15 valine [lysosome]
   Genes: CTSZ

42. (No4)
   0.00010979 prot_P09668 [extracellular] + pmet_HMR_5284 [lysosome] => 133 ADP [lysosome] + 23 alanine [lysosome] + 17 arginine [lysosome] + 5 asparagine [lysosome] + 16 aspartate [lysosome] + 30 glutamate [lysosome] + 19 glutamine [lysosome] + 11 glycine [lysosome] + 6 histidine [lysosome] + 41 leucine [lysosome] + 22 lysine [lysosome] + 4 methionine [lysosome] + 8 phenylalanine [lysosome] + 133 Pi [lysosome] + 10 proline [lysosome] + 16 serine [lysosome] + 12 threonine [lysosome] + 5 tryptophan [lysosome] + 7 tyrosine [lysosome] + 15 valine [lysosome]
   Genes: CTSH

43. (No5)
   9.4805e-07 prot_P53634 [extracellular] + pmet_HMR_5284 [lysosome] => 133 ADP [lysosome] + 23 alanine [lysosome] + 17 arginine [lysosome] + 5 asparagine [lysosome] + 16 aspartate [lysosome] + 30 glutamate [lysosome] + 19 glutamine [lysosome] + 11 glycine [lysosome] + 6 histidine [lysosome] + 41 leucine [lysosome] + 22 lysine [lysosome] + 4 methionine [lysosome] + 8 phenylalanine [lysosome] + 133 Pi [lysosome] + 10 proline [lysosome] + 16 serine [lysosome] + 12 threonine [lysosome] + 5 tryptophan [lysosome] + 7 tyrosine [lysosome] + 15 valine [lysosome]
   Genes: CTSC

44. (No6)
   8.8464e-06 prot_P07339 [extracellular] + pmet_HMR_5284 [lysosome] => 133 ADP [lysosome] + 23 alanine [lysosome] + 17 arginine [lysosome] + 5 asparagine [lysosome] + 16 aspartate [lysosome] + 30 glutamate [lysosome] + 19 glutamine [lysosome] + 11 glycine [lysosome] + 6 histidine [lysosome] + 41 leucine [lysosome] + 22 lysine [lysosome] + 4 methionine [lysosome] + 8 phenylalanine [lysosome] + 133 Pi [lysosome] + 10 proline [lysosome] + 16 serine [lysosome] + 12 threonine [lysosome] + 5 tryptophan [lysosome] + 7 tyrosine [lysosome] + 15 valine [lysosome]
   Genes: CTSD

45. (No7)
   7.716e-07 prot_O96009 [extracellular] + pmet_HMR_5284 [lysosome] => 133 ADP [lysosome] + 23 alanine [lysosome] + 17 arginine [lysosome] + 5 asparagine [lysosome] + 16 aspartate [lysosome] + 30 glutamate [lysosome] + 19 glutamine [lysosome] + 11 glycine [lysosome] + 6 histidine [lysosome] + 41 leucine [lysosome] + 22 lysine [lysosome] + 4 methionine [lysosome] + 8 phenylalanine [lysosome] + 133 Pi [lysosome] + 10 proline [lysosome] + 16 serine [lysosome] + 12 threonine [lysosome] + 5 tryptophan [lysosome] + 7 tyrosine [lysosome] + 15 valine [lysosome]
   Genes: NAPSA

46. (No8)
   6.3131e-06 prot_P25774 [extracellular] + pmet_HMR_5284 [lysosome] => 133 ADP [lysosome] + 23 alanine [lysosome] + 17 arginine [lysosome] + 5 asparagine [lysosome] + 16 aspartate [lysosome] + 30 glutamate [lysosome] + 19 glutamine [lysosome] + 11 glycine [lysosome] + 6 histidine [lysosome] + 41 leucine [lysosome] + 22 lysine [lysosome] + 4 methionine [lysosome] + 8 phenylalanine [lysosome] + 133 Pi [lysosome] + 10 proline [lysosome] + 16 serine [lysosome] + 12 threonine [lysosome] + 5 tryptophan [lysosome] + 7 tyrosine [lysosome] + 15 valine [lysosome]
   Genes: CTSS

47. (No9)
   7.6313e-07 prot_P07858 [extracellular] + pmet_HMR_5284 [lysosome] => 133 ADP [lysosome] + 23 alanine [lysosome] + 17 arginine [lysosome] + 5 asparagine [lysosome] + 16 aspartate [lysosome] + 30 glutamate [lysosome] + 19 glutamine [lysosome] + 11 glycine [lysosome] + 6 histidine [lysosome] + 41 leucine [lysosome] + 22 lysine [lysosome] + 4 methionine [lysosome] + 8 phenylalanine [lysosome] + 133 Pi [lysosome] + 10 proline [lysosome] + 16 serine [lysosome] + 12 threonine [lysosome] + 5 tryptophan [lysosome] + 7 tyrosine [lysosome] + 15 valine [lysosome]
   Genes: CTSB

48. (No10)
   6.6677e-06 prot_O14773 [extracellular] + pmet_HMR_5284 [lysosome] => 133 ADP [lysosome] + 23 alanine [lysosome] + 17 arginine [lysosome] + 5 asparagine [lysosome] + 16 aspartate [lysosome] + 30 glutamate [lysosome] + 19 glutamine [lysosome] + 11 glycine [lysosome] + 6 histidine [lysosome] + 41 leucine [lysosome] + 22 lysine [lysosome] + 4 methionine [lysosome] + 8 phenylalanine [lysosome] + 133 Pi [lysosome] + 10 proline [lysosome] + 16 serine [lysosome] + 12 threonine [lysosome] + 5 tryptophan [lysosome] + 7 tyrosine [lysosome] + 15 valine [lysosome]
   Genes: TPP1

49. (No11)
   9.5785e-05 prot_Q9UBX1 [extracellular] + pmet_HMR_5284 [lysosome] => 133 ADP [lysosome] + 23 alanine [lysosome] + 17 arginine [lysosome] + 5 asparagine [lysosome] + 16 aspartate [lysosome] + 30 glutamate [lysosome] + 19 glutamine [lysosome] + 11 glycine [lysosome] + 6 histidine [lysosome] + 41 leucine [lysosome] + 22 lysine [lysosome] + 4 methionine [lysosome] + 8 phenylalanine [lysosome] + 133 Pi [lysosome] + 10 proline [lysosome] + 16 serine [lysosome] + 12 threonine [lysosome] + 5 tryptophan [lysosome] + 7 tyrosine [lysosome] + 15 valine [lysosome]
   Genes: CTSF

50. (arm)
   142 ATP + 142 H2O + STAR => pmet_HMR_5285  (lysosome)
   Genes: CTSA or LGMN or CTSZ or CTSH or CTSC or CTSD or NAPSA or CTSS or CTSB or TPP1 or CTSF

51. (No1)
   1.5632e-07 prot_P10619 [extracellular] + pmet_HMR_5285 [lysosome] => 142 ADP [lysosome] + 21 alanine [lysosome] + 20 arginine [lysosome] + 11 asparagine [lysosome] + 10 aspartate [lysosome] + 5 cysteine [lysosome] + 22 glutamate [lysosome] + 17 glutamine [lysosome] + 21 glycine [lysosome] + 6 histidine [lysosome] + 10 isoleucine [lysosome] + 31 leucine [lysosome] + 19 lysine [lysosome] + 12 methionine [lysosome] + 6 phenylalanine [lysosome] + 142 Pi [lysosome] + 12 proline [lysosome] + 20 serine [lysosome] + 12 threonine [lysosome] + 5 tryptophan [lysosome] + 4 tyrosine [lysosome] + 21 valine [lysosome]
   Genes: CTSA

52. (No2)
   6.0386e-06 prot_Q99538 [extracellular] + pmet_HMR_5285 [lysosome] => 142 ADP [lysosome] + 21 alanine [lysosome] + 20 arginine [lysosome] + 11 asparagine [lysosome] + 10 aspartate [lysosome] + 5 cysteine [lysosome] + 22 glutamate [lysosome] + 17 glutamine [lysosome] + 21 glycine [lysosome] + 6 histidine [lysosome] + 10 isoleucine [lysosome] + 31 leucine [lysosome] + 19 lysine [lysosome] + 12 methionine [lysosome] + 6 phenylalanine [lysosome] + 142 Pi [lysosome] + 12 proline [lysosome] + 20 serine [lysosome] + 12 threonine [lysosome] + 5 tryptophan [lysosome] + 4 tyrosine [lysosome] + 21 valine [lysosome]
   Genes: LGMN

53. (No3)
   4.5687e-05 prot_Q9UBR2 [extracellular] + pmet_HMR_5285 [lysosome] => 142 ADP [lysosome] + 21 alanine [lysosome] + 20 arginine [lysosome] + 11 asparagine [lysosome] + 10 aspartate [lysosome] + 5 cysteine [lysosome] + 22 glutamate [lysosome] + 17 glutamine [lysosome] + 21 glycine [lysosome] + 6 histidine [lysosome] + 10 isoleucine [lysosome] + 31 leucine [lysosome] + 19 lysine [lysosome] + 12 methionine [lysosome] + 6 phenylalanine [lysosome] + 142 Pi [lysosome] + 12 proline [lysosome] + 20 serine [lysosome] + 12 threonine [lysosome] + 5 tryptophan [lysosome] + 4 tyrosine [lysosome] + 21 valine [lysosome]
   Genes: CTSZ

54. (No4)
   0.00010979 prot_P09668 [extracellular] + pmet_HMR_5285 [lysosome] => 142 ADP [lysosome] + 21 alanine [lysosome] + 20 arginine [lysosome] + 11 asparagine [lysosome] + 10 aspartate [lysosome] + 5 cysteine [lysosome] + 22 glutamate [lysosome] + 17 glutamine [lysosome] + 21 glycine [lysosome] + 6 histidine [lysosome] + 10 isoleucine [lysosome] + 31 leucine [lysosome] + 19 lysine [lysosome] + 12 methionine [lysosome] + 6 phenylalanine [lysosome] + 142 Pi [lysosome] + 12 proline [lysosome] + 20 serine [lysosome] + 12 threonine [lysosome] + 5 tryptophan [lysosome] + 4 tyrosine [lysosome] + 21 valine [lysosome]
   Genes: CTSH

55. (No5)
   9.4805e-07 prot_P53634 [extracellular] + pmet_HMR_5285 [lysosome] => 142 ADP [lysosome] + 21 alanine [lysosome] + 20 arginine [lysosome] + 11 asparagine [lysosome] + 10 aspartate [lysosome] + 5 cysteine [lysosome] + 22 glutamate [lysosome] + 17 glutamine [lysosome] + 21 glycine [lysosome] + 6 histidine [lysosome] + 10 isoleucine [lysosome] + 31 leucine [lysosome] + 19 lysine [lysosome] + 12 methionine [lysosome] + 6 phenylalanine [lysosome] + 142 Pi [lysosome] + 12 proline [lysosome] + 20 serine [lysosome] + 12 threonine [lysosome] + 5 tryptophan [lysosome] + 4 tyrosine [lysosome] + 21 valine [lysosome]
   Genes: CTSC

56. (No6)
   8.8464e-06 prot_P07339 [extracellular] + pmet_HMR_5285 [lysosome] => 142 ADP [lysosome] + 21 alanine [lysosome] + 20 arginine [lysosome] + 11 asparagine [lysosome] + 10 aspartate [lysosome] + 5 cysteine [lysosome] + 22 glutamate [lysosome] + 17 glutamine [lysosome] + 21 glycine [lysosome] + 6 histidine [lysosome] + 10 isoleucine [lysosome] + 31 leucine [lysosome] + 19 lysine [lysosome] + 12 methionine [lysosome] + 6 phenylalanine [lysosome] + 142 Pi [lysosome] + 12 proline [lysosome] + 20 serine [lysosome] + 12 threonine [lysosome] + 5 tryptophan [lysosome] + 4 tyrosine [lysosome] + 21 valine [lysosome]
   Genes: CTSD

57. (No7)
   7.716e-07 prot_O96009 [extracellular] + pmet_HMR_5285 [lysosome] => 142 ADP [lysosome] + 21 alanine [lysosome] + 20 arginine [lysosome] + 11 asparagine [lysosome] + 10 aspartate [lysosome] + 5 cysteine [lysosome] + 22 glutamate [lysosome] + 17 glutamine [lysosome] + 21 glycine [lysosome] + 6 histidine [lysosome] + 10 isoleucine [lysosome] + 31 leucine [lysosome] + 19 lysine [lysosome] + 12 methionine [lysosome] + 6 phenylalanine [lysosome] + 142 Pi [lysosome] + 12 proline [lysosome] + 20 serine [lysosome] + 12 threonine [lysosome] + 5 tryptophan [lysosome] + 4 tyrosine [lysosome] + 21 valine [lysosome]
   Genes: NAPSA

58. (No8)
   6.3131e-06 prot_P25774 [extracellular] + pmet_HMR_5285 [lysosome] => 142 ADP [lysosome] + 21 alanine [lysosome] + 20 arginine [lysosome] + 11 asparagine [lysosome] + 10 aspartate [lysosome] + 5 cysteine [lysosome] + 22 glutamate [lysosome] + 17 glutamine [lysosome] + 21 glycine [lysosome] + 6 histidine [lysosome] + 10 isoleucine [lysosome] + 31 leucine [lysosome] + 19 lysine [lysosome] + 12 methionine [lysosome] + 6 phenylalanine [lysosome] + 142 Pi [lysosome] + 12 proline [lysosome] + 20 serine [lysosome] + 12 threonine [lysosome] + 5 tryptophan [lysosome] + 4 tyrosine [lysosome] + 21 valine [lysosome]
   Genes: CTSS

59. (No9)
   7.6313e-07 prot_P07858 [extracellular] + pmet_HMR_5285 [lysosome] => 142 ADP [lysosome] + 21 alanine [lysosome] + 20 arginine [lysosome] + 11 asparagine [lysosome] + 10 aspartate [lysosome] + 5 cysteine [lysosome] + 22 glutamate [lysosome] + 17 glutamine [lysosome] + 21 glycine [lysosome] + 6 histidine [lysosome] + 10 isoleucine [lysosome] + 31 leucine [lysosome] + 19 lysine [lysosome] + 12 methionine [lysosome] + 6 phenylalanine [lysosome] + 142 Pi [lysosome] + 12 proline [lysosome] + 20 serine [lysosome] + 12 threonine [lysosome] + 5 tryptophan [lysosome] + 4 tyrosine [lysosome] + 21 valine [lysosome]
   Genes: CTSB

60. (No10)
   6.6677e-06 prot_O14773 [extracellular] + pmet_HMR_5285 [lysosome] => 142 ADP [lysosome] + 21 alanine [lysosome] + 20 arginine [lysosome] + 11 asparagine [lysosome] + 10 aspartate [lysosome] + 5 cysteine [lysosome] + 22 glutamate [lysosome] + 17 glutamine [lysosome] + 21 glycine [lysosome] + 6 histidine [lysosome] + 10 isoleucine [lysosome] + 31 leucine [lysosome] + 19 lysine [lysosome] + 12 methionine [lysosome] + 6 phenylalanine [lysosome] + 142 Pi [lysosome] + 12 proline [lysosome] + 20 serine [lysosome] + 12 threonine [lysosome] + 5 tryptophan [lysosome] + 4 tyrosine [lysosome] + 21 valine [lysosome]
   Genes: TPP1

61. (No11)
   9.5785e-05 prot_Q9UBX1 [extracellular] + pmet_HMR_5285 [lysosome] => 142 ADP [lysosome] + 21 alanine [lysosome] + 20 arginine [lysosome] + 11 asparagine [lysosome] + 10 aspartate [lysosome] + 5 cysteine [lysosome] + 22 glutamate [lysosome] + 17 glutamine [lysosome] + 21 glycine [lysosome] + 6 histidine [lysosome] + 10 isoleucine [lysosome] + 31 leucine [lysosome] + 19 lysine [lysosome] + 12 methionine [lysosome] + 6 phenylalanine [lysosome] + 142 Pi [lysosome] + 12 proline [lysosome] + 20 serine [lysosome] + 12 threonine [lysosome] + 5 tryptophan [lysosome] + 4 tyrosine [lysosome] + 21 valine [lysosome]
   Genes: CTSF

62. (arm)
   96 ATP + GM2A + 96 H2O => pmet_HMR_5286  (lysosome)
   Genes: CTSA or LGMN or CTSZ or CTSH or CTSC or CTSD or NAPSA or CTSS or CTSB or TPP1 or CTSF

63. (No1)
   1.5632e-07 prot_P10619 [extracellular] + pmet_HMR_5286 [lysosome] => 96 ADP [lysosome] + 10 alanine [lysosome] + 4 arginine [lysosome] + 3 asparagine [lysosome] + 9 aspartate [lysosome] + 8 cysteine [lysosome] + 11 glutamate [lysosome] + 4 glutamine [lysosome] + 13 glycine [lysosome] + 3 histidine [lysosome] + 12 isoleucine [lysosome] + 28 leucine [lysosome] + 11 lysine [lysosome] + 4 methionine [lysosome] + 5 phenylalanine [lysosome] + 96 Pi [lysosome] + 19 proline [lysosome] + 20 serine [lysosome] + 10 threonine [lysosome] + 3 tryptophan [lysosome] + 4 tyrosine [lysosome] + 12 valine [lysosome]
   Genes: CTSA

64. (No2)
   6.0386e-06 prot_Q99538 [extracellular] + pmet_HMR_5286 [lysosome] => 96 ADP [lysosome] + 10 alanine [lysosome] + 4 arginine [lysosome] + 3 asparagine [lysosome] + 9 aspartate [lysosome] + 8 cysteine [lysosome] + 11 glutamate [lysosome] + 4 glutamine [lysosome] + 13 glycine [lysosome] + 3 histidine [lysosome] + 12 isoleucine [lysosome] + 28 leucine [lysosome] + 11 lysine [lysosome] + 4 methionine [lysosome] + 5 phenylalanine [lysosome] + 96 Pi [lysosome] + 19 proline [lysosome] + 20 serine [lysosome] + 10 threonine [lysosome] + 3 tryptophan [lysosome] + 4 tyrosine [lysosome] + 12 valine [lysosome]
   Genes: LGMN

65. (No3)
   4.5687e-05 prot_Q9UBR2 [extracellular] + pmet_HMR_5286 [lysosome] => 96 ADP [lysosome] + 10 alanine [lysosome] + 4 arginine [lysosome] + 3 asparagine [lysosome] + 9 aspartate [lysosome] + 8 cysteine [lysosome] + 11 glutamate [lysosome] + 4 glutamine [lysosome] + 13 glycine [lysosome] + 3 histidine [lysosome] + 12 isoleucine [lysosome] + 28 leucine [lysosome] + 11 lysine [lysosome] + 4 methionine [lysosome] + 5 phenylalanine [lysosome] + 96 Pi [lysosome] + 19 proline [lysosome] + 20 serine [lysosome] + 10 threonine [lysosome] + 3 tryptophan [lysosome] + 4 tyrosine [lysosome] + 12 valine [lysosome]
   Genes: CTSZ

66. (No4)
   0.00010979 prot_P09668 [extracellular] + pmet_HMR_5286 [lysosome] => 96 ADP [lysosome] + 10 alanine [lysosome] + 4 arginine [lysosome] + 3 asparagine [lysosome] + 9 aspartate [lysosome] + 8 cysteine [lysosome] + 11 glutamate [lysosome] + 4 glutamine [lysosome] + 13 glycine [lysosome] + 3 histidine [lysosome] + 12 isoleucine [lysosome] + 28 leucine [lysosome] + 11 lysine [lysosome] + 4 methionine [lysosome] + 5 phenylalanine [lysosome] + 96 Pi [lysosome] + 19 proline [lysosome] + 20 serine [lysosome] + 10 threonine [lysosome] + 3 tryptophan [lysosome] + 4 tyrosine [lysosome] + 12 valine [lysosome]
   Genes: CTSH

67. (No5)
   9.4805e-07 prot_P53634 [extracellular] + pmet_HMR_5286 [lysosome] => 96 ADP [lysosome] + 10 alanine [lysosome] + 4 arginine [lysosome] + 3 asparagine [lysosome] + 9 aspartate [lysosome] + 8 cysteine [lysosome] + 11 glutamate [lysosome] + 4 glutamine [lysosome] + 13 glycine [lysosome] + 3 histidine [lysosome] + 12 isoleucine [lysosome] + 28 leucine [lysosome] + 11 lysine [lysosome] + 4 methionine [lysosome] + 5 phenylalanine [lysosome] + 96 Pi [lysosome] + 19 proline [lysosome] + 20 serine [lysosome] + 10 threonine [lysosome] + 3 tryptophan [lysosome] + 4 tyrosine [lysosome] + 12 valine [lysosome]
   Genes: CTSC

68. (No6)
   8.8464e-06 prot_P07339 [extracellular] + pmet_HMR_5286 [lysosome] => 96 ADP [lysosome] + 10 alanine [lysosome] + 4 arginine [lysosome] + 3 asparagine [lysosome] + 9 aspartate [lysosome] + 8 cysteine [lysosome] + 11 glutamate [lysosome] + 4 glutamine [lysosome] + 13 glycine [lysosome] + 3 histidine [lysosome] + 12 isoleucine [lysosome] + 28 leucine [lysosome] + 11 lysine [lysosome] + 4 methionine [lysosome] + 5 phenylalanine [lysosome] + 96 Pi [lysosome] + 19 proline [lysosome] + 20 serine [lysosome] + 10 threonine [lysosome] + 3 tryptophan [lysosome] + 4 tyrosine [lysosome] + 12 valine [lysosome]
   Genes: CTSD

69. (No7)
   7.716e-07 prot_O96009 [extracellular] + pmet_HMR_5286 [lysosome] => 96 ADP [lysosome] + 10 alanine [lysosome] + 4 arginine [lysosome] + 3 asparagine [lysosome] + 9 aspartate [lysosome] + 8 cysteine [lysosome] + 11 glutamate [lysosome] + 4 glutamine [lysosome] + 13 glycine [lysosome] + 3 histidine [lysosome] + 12 isoleucine [lysosome] + 28 leucine [lysosome] + 11 lysine [lysosome] + 4 methionine [lysosome] + 5 phenylalanine [lysosome] + 96 Pi [lysosome] + 19 proline [lysosome] + 20 serine [lysosome] + 10 threonine [lysosome] + 3 tryptophan [lysosome] + 4 tyrosine [lysosome] + 12 valine [lysosome]
   Genes: NAPSA

70. (No8)
   6.3131e-06 prot_P25774 [extracellular] + pmet_HMR_5286 [lysosome] => 96 ADP [lysosome] + 10 alanine [lysosome] + 4 arginine [lysosome] + 3 asparagine [lysosome] + 9 aspartate [lysosome] + 8 cysteine [lysosome] + 11 glutamate [lysosome] + 4 glutamine [lysosome] + 13 glycine [lysosome] + 3 histidine [lysosome] + 12 isoleucine [lysosome] + 28 leucine [lysosome] + 11 lysine [lysosome] + 4 methionine [lysosome] + 5 phenylalanine [lysosome] + 96 Pi [lysosome] + 19 proline [lysosome] + 20 serine [lysosome] + 10 threonine [lysosome] + 3 tryptophan [lysosome] + 4 tyrosine [lysosome] + 12 valine [lysosome]
   Genes: CTSS

71. (No9)
   7.6313e-07 prot_P07858 [extracellular] + pmet_HMR_5286 [lysosome] => 96 ADP [lysosome] + 10 alanine [lysosome] + 4 arginine [lysosome] + 3 asparagine [lysosome] + 9 aspartate [lysosome] + 8 cysteine [lysosome] + 11 glutamate [lysosome] + 4 glutamine [lysosome] + 13 glycine [lysosome] + 3 histidine [lysosome] + 12 isoleucine [lysosome] + 28 leucine [lysosome] + 11 lysine [lysosome] + 4 methionine [lysosome] + 5 phenylalanine [lysosome] + 96 Pi [lysosome] + 19 proline [lysosome] + 20 serine [lysosome] + 10 threonine [lysosome] + 3 tryptophan [lysosome] + 4 tyrosine [lysosome] + 12 valine [lysosome]
   Genes: CTSB

72. (No10)
   6.6677e-06 prot_O14773 [extracellular] + pmet_HMR_5286 [lysosome] => 96 ADP [lysosome] + 10 alanine [lysosome] + 4 arginine [lysosome] + 3 asparagine [lysosome] + 9 aspartate [lysosome] + 8 cysteine [lysosome] + 11 glutamate [lysosome] + 4 glutamine [lysosome] + 13 glycine [lysosome] + 3 histidine [lysosome] + 12 isoleucine [lysosome] + 28 leucine [lysosome] + 11 lysine [lysosome] + 4 methionine [lysosome] + 5 phenylalanine [lysosome] + 96 Pi [lysosome] + 19 proline [lysosome] + 20 serine [lysosome] + 10 threonine [lysosome] + 3 tryptophan [lysosome] + 4 tyrosine [lysosome] + 12 valine [lysosome]
   Genes: TPP1

73. (No11)
   9.5785e-05 prot_Q9UBX1 [extracellular] + pmet_HMR_5286 [lysosome] => 96 ADP [lysosome] + 10 alanine [lysosome] + 4 arginine [lysosome] + 3 asparagine [lysosome] + 9 aspartate [lysosome] + 8 cysteine [lysosome] + 11 glutamate [lysosome] + 4 glutamine [lysosome] + 13 glycine [lysosome] + 3 histidine [lysosome] + 12 isoleucine [lysosome] + 28 leucine [lysosome] + 11 lysine [lysosome] + 4 methionine [lysosome] + 5 phenylalanine [lysosome] + 96 Pi [lysosome] + 19 proline [lysosome] + 20 serine [lysosome] + 10 threonine [lysosome] + 3 tryptophan [lysosome] + 4 tyrosine [lysosome] + 12 valine [lysosome]
   Genes: CTSF

74. (No1)
   175 ATP [cytosol] + glycogenin [cytosol] + 175 H2O [cytosol] + 6.6138e-11 prot_Q6Y1H2 [extracellular] => 175 ADP [cytosol] + 22 alanine [cytosol] + 12 arginine [cytosol] + 12 asparagine [cytosol] + 26 aspartate [cytosol] + 6 cysteine [cytosol] + 15 glutamate [cytosol] + 14 glutamine [cytosol] + 18 glycine [cytosol] + 9 histidine [cytosol] + 12 isoleucine [cytosol] + 39 leucine [cytosol] + 18 lysine [cytosol] + 8 methionine [cytosol] + 20 phenylalanine [cytosol] + 175 Pi [cytosol] + 15 proline [cytosol] + 31 serine [cytosol] + 25 threonine [cytosol] + 7 tryptophan [cytosol] + 13 tyrosine [cytosol] + 28 valine [cytosol]
   Genes: HACD2

Subsystem: Protein degradation